One subsystem of conversion (pg42876/Formicicum_project), a genome-scale metabolic model of Pseudomonas putida KT2440: 57 reactions and 23 genes.
The model file names no subsystems; reactions are grouped by the subsystem or pathway that their identifiers have in BiGG, VMH, KEGG or MetaCyc, so a group may be only a fragment of its pathway.

- H2O H2O_H2O + AMP C10H12N5O7P_C10H12N5O7P => Phosphate_HO4P + Adenosine_C10H13N5O4 in the 3. AMPC10H12N5O7P+H2OH2O=>Adenosine+Phosphate (EC 3.1.3.5), encoded by PP_1414.
- ATP C10H12N5O13P3_C10H12N5O13P3 + DAMP C10H12N5O6P_C10H12N5O6P <=> ADP C10H12N5O10P2_C10H12N5O10P2 + DADP C10H12N5O9P2_C10H12N5O9P2 in the 4. ATPC10H12N5O13P3+DAMPC10H12N5O6P<=>DADPC10H12N5O9P2+ADPC10H12N5O10P2 (EC 2.7.4.3, 2.7.4.11, 2.7.4.13), encoded by PP_1506.
- ATP C10H12N5O13P3_C10H12N5O13P3 + DADP C10H12N5O9P2_C10H12N5O9P2 <=> ADP C10H12N5O10P2_C10H12N5O10P2 + DATP C10H12N5O12P3_C10H12N5O12P3 in the 4. ATPC10H12N5O13P3+DADPC10H12N5O9P2<=>DATPC10H12N5O12P3+ADPC10H12N5O10P2 (EC 2.7.4.6), encoded by PP_0849.
- H2O H2O_H2O + DTMP C10H13N2O8P_C10H13N2O8P => Phosphate_HO4P + Thymidine C10H14N2O5_C10H14N2O5 in the 3. DTMPC10H13N2O8P+H2OH2O=>ThymidineC10H14N2O5+Phosphate (EC 3.1.3.5, 3.1.3.89, 3.1.3.35), encoded by PP_1414.
- H2O H2O_H2O + P1,P4-Bis(5'-adenosyl) tetraphosphate_C20H24N10O19P4 => 2 ADP C10H12N5O10P2_C10H12N5O10P2 + 2 H+_H in the 4. P1,P4-Bis(5'-adenosyl)tetraphosphate+H2OH2O=>H++ADPC10H12N5O10P2 (EC 3.6.1.41), encoded by PP_0399.
- H2O H2O_H2O + Guanine_C5H5N5O + H+_H => Xanthine_C5H4N4O2 + Ammonium_H4N in the 4. H++H2OH2O+Guanine=>Xanthine+Ammonium (EC 3.5.4.3), encoded by PP_4281.
- H2O H2O_H2O + Xanthine_C5H4N4O2 + Nicotinamide adenine dinucleotide_C21H26N7O14P2 => Urate C5H4N4O3_C5H4N4O3 + Nicotinamide adenine dinucleotide - reduced_C21H27N7O14P2 + H+_H in the 4. Xanthine+Nicotinamideadeninedinucleotide+H2OH2O=>H++UrateC5H4N4O3+Nicotinamideadeninedinucleotide-reduced (EC 1.17.1.4), encoded by PP_4279.
- H2O H2O_H2O + Cytosine_C4H5N3O + H+_H => Ammonium_H4N + Uracil_C4H4N2O2 in the 4. H++Cytosine+H2OH2O=>Uracil+Ammonium (EC 3.5.4.1), encoded by PP_3189.
- Phosphate_HO4P + Uridine_C9H12N2O6 <=> Alpha-D-Ribose 1-phosphate_C5H9O8P + Uracil_C4H4N2O2 in the 4. Phosphate+Uridine<=>Uracil+Alpha-D-Ribose1-phosphate (EC 2.4.2.2, 2.4.2.3), no gene assigned.
- 5-Phospho-alpha-D-ribose 1-diphosphate_C5H8O14P3 + Uracil_C4H4N2O2 => UMP C9H11N2O9P_C9H11N2O9P + Diphosphate_HO7P2 in the 4. Uracil+5-Phospho-alpha-D-ribose1-diphosphate=>Diphosphate+UMPC9H11N2O9P (EC 2.4.2.9), encoded by PP_0746.
- ATP C10H12N5O13P3_C10H12N5O13P3 + Nicotinate D-ribonucleotide_C11H12NO9P + H+_H <=> Diphosphate_HO7P2 + Deamino-NAD+_C21H24N6O15P2 in the 4. H++NicotinateD-ribonucleotide+ATPC10H12N5O13P3<=>Diphosphate+Deamino-NAD+ (EC 2.7.7.18, 2.7.7.1), encoded by PP_4810.
- ATP C10H12N5O13P3_C10H12N5O13P3 + UMP C9H11N2O9P_C9H11N2O9P <=> UDP C9H11N2O12P2_C9H11N2O12P2 + ADP C10H12N5O10P2_C10H12N5O10P2 in the 4. ATPC10H12N5O13P3+UMPC9H11N2O9P<=>ADPC10H12N5O10P2+UDPC9H11N2O12P2 (EC 2.7.4.4, 2.7.4.14, 2.7.4.22), encoded by PP_1771.
- UDP C9H11N2O12P2_C9H11N2O12P2 + Reduced thioredoxin_XH2 => H2O H2O_H2O + Oxidized thioredoxin_X + DUDP C9H11N2O11P2_C9H11N2O11P2 in the 4. Reducedthioredoxin+UDPC9H11N2O12P2=>Oxidizedthioredoxin+H2OH2O+DUDPC9H11N2O11P2 (EC 1.17.4.1), encoded by PP_1179.
- ATP C10H12N5O13P3_C10H12N5O13P3 + DUDP C9H11N2O11P2_C9H11N2O11P2 <=> ADP C10H12N5O10P2_C10H12N5O10P2 + DUTP C9H11N2O14P3_C9H11N2O14P3 in the 4. ATPC10H12N5O13P3+DUDPC9H11N2O11P2<=>DUTPC9H11N2O14P3+ADPC10H12N5O10P2 (EC 2.7.4.6), encoded by PP_0849.
- H2O H2O_H2O + DUTP C9H11N2O14P3_C9H11N2O14P3 => Diphosphate_HO7P2 + DUMP C9H11N2O8P_C9H11N2O8P + H+_H in the 4. DUTPC9H11N2O14P3+H2OH2O=>Diphosphate+H++DUMPC9H11N2O8P (EC 3.6.1.9, 3.6.1.23), encoded by PP_5286.
- DUMP C9H11N2O8P_C9H11N2O8P + 5,10-Methylenetetrahydrofolate_C20H21N7O6 => 7,8-Dihydrofolate_C19H19N7O6 + DTMP C10H13N2O8P_C10H13N2O8P in the 4. DUMPC9H11N2O8P+5,10-Methylenetetrahydrofolate=>7,8-Dihydrofolate+DTMPC10H13N2O8P (EC 2.1.1.45), encoded by PP_5141.
- ATP C10H12N5O13P3_C10H12N5O13P3 + DTMP C10H13N2O8P_C10H13N2O8P <=> ADP C10H12N5O10P2_C10H12N5O10P2 + DTDP C10H13N2O11P2_C10H13N2O11P2 in the 4. ATPC10H12N5O13P3+DTMPC10H13N2O8P<=>DTDPC10H13N2O11P2+ADPC10H12N5O10P2 (EC 2.7.4.12, 2.7.4.13, 2.7.4.9), encoded by PP_3363.
- ATP C10H12N5O13P3_C10H12N5O13P3 + DTDP C10H13N2O11P2_C10H13N2O11P2 <=> ADP C10H12N5O10P2_C10H12N5O10P2 + DTTP C10H13N2O14P3_C10H13N2O14P3 in the 4. DTDPC10H13N2O11P2+ATPC10H12N5O13P3<=>DTTPC10H13N2O14P3+ADPC10H12N5O10P2 (EC 2.7.4.6), encoded by PP_0849.
- H2O H2O_H2O + DTMP C10H13N2O8P_C10H13N2O8P => Phosphate_HO4P + Thymidine C10H14N2O5_C10H14N2O5 in the 4. H2OH2O+DTMPC10H13N2O8P=>ThymidineC10H14N2O5+Phosphate (EC 3.1.3.5, 3.1.3.89, 3.1.3.35), encoded by PP_1620.
- H2O H2O_H2O + DCTP C9H12N3O13P3_C9H12N3O13P3 + H+_H => DUTP C9H11N2O14P3_C9H11N2O14P3 + Ammonium_H4N in the 4. H++DCTPC9H12N3O13P3+H2OH2O=>DUTPC9H11N2O14P3+Ammonium (EC 3.5.4.13), encoded by PP_1100.
- H2O H2O_H2O + Adenosine_C10H13N5O4 + H+_H => Inosine_C10H12N4O5 + Ammonium_H4N in the 4. H++H2OH2O+Adenosine=>Ammonium+Inosine (EC 3.5.4.4), encoded by PP_0591.
- H2O H2O_H2O + Inosine_C10H12N4O5 => D-Ribose_C5H10O5 + Hypoxanthine_C5H4N4O in the 4. Inosine+H2OH2O=>Hypoxanthine+D-Ribose (EC 3.2.2.8, 3.2.2.1, 3.2.2.2), encoded by PP_2460.
- Hypoxanthine_C5H4N4O + 5-Phospho-alpha-D-ribose 1-diphosphate_C5H8O14P3 => Diphosphate_HO7P2 + IMP C10H11N4O8P_C10H11N4O8P in the 4. Hypoxanthine+5-Phospho-alpha-D-ribose1-diphosphate=>Diphosphate+IMPC10H11N4O8P (EC 2.4.2.8), encoded by PP_0747.
- H2O H2O_H2O + IMP C10H11N4O8P_C10H11N4O8P => Phosphate_HO4P + Inosine_C10H12N4O5 in the 4. H2OH2O+IMPC10H11N4O8P=>Inosine+Phosphate (EC 3.1.3.5, 3.1.3.99), encoded by PP_1620.
- H2O H2O_H2O + Hypoxanthine_C5H4N4O + Nicotinamide adenine dinucleotide_C21H26N7O14P2 => Xanthine_C5H4N4O2 + Nicotinamide adenine dinucleotide - reduced_C21H27N7O14P2 + H+_H in the 4. Nicotinamideadeninedinucleotide+Hypoxanthine+H2OH2O=>H++Xanthine+Nicotinamideadeninedinucleotide-reduced (EC 1.17.1.4), encoded by PP_4279.
- ATP C10H12N5O13P3_C10H12N5O13P3 + UDP C9H11N2O12P2_C9H11N2O12P2 <=> ADP C10H12N5O10P2_C10H12N5O10P2 + UTP C9H11N2O15P3_C9H11N2O15P3 in the 4. ATPC10H12N5O13P3+UDPC9H11N2O12P2<=>UTPC9H11N2O15P3+ADPC10H12N5O10P2 (EC 2.7.4.6), encoded by PP_0849.
- H2O H2O_H2O + UMP C9H11N2O9P_C9H11N2O9P => Phosphate_HO4P + Uridine_C9H12N2O6 in the 4. H2OH2O+UMPC9H11N2O9P=>Phosphate+Uridine (EC 3.1.3.5), encoded by PP_1620.
- ATP C10H12N5O13P3_C10H12N5O13P3 + AMP C10H12N5O7P_C10H12N5O7P <=> 2 ADP C10H12N5O10P2_C10H12N5O10P2 in the 4. AMPC10H12N5O7P+ATPC10H12N5O13P3<=>ADPC10H12N5O10P2 (EC 2.7.4.3), encoded by PP_1506.
- ATP C10H12N5O13P3_C10H12N5O13P3 + CMP C9H12N3O8P_C9H12N3O8P <=> CDP C9H12N3O11P2_C9H12N3O11P2 + ADP C10H12N5O10P2_C10H12N5O10P2 in the 4. ATPC10H12N5O13P3+CMPC9H12N3O8P<=>ADPC10H12N5O10P2+CDPC9H12N3O11P2 (EC 2.7.4.25, 2.7.4.14), encoded by PP_1771.
- CDP C9H12N3O11P2_C9H12N3O11P2 + Reduced thioredoxin_XH2 => H2O H2O_H2O + Oxidized thioredoxin_X + DCDP C9H12N3O10P2_C9H12N3O10P2 in the 4. Reducedthioredoxin+CDPC9H12N3O11P2=>DCDPC9H12N3O10P2+Oxidizedthioredoxin+H2OH2O (EC 1.17.4.1), encoded by PP_1179.
- ATP C10H12N5O13P3_C10H12N5O13P3 + DCMP C9H12N3O7P_C9H12N3O7P <=> ADP C10H12N5O10P2_C10H12N5O10P2 + DCDP C9H12N3O10P2_C9H12N3O10P2 in the 4. ATPC10H12N5O13P3+DCMPC9H12N3O7P<=>DCDPC9H12N3O10P2+ADPC10H12N5O10P2 (EC 2.7.4.14, 2.7.4.25, 2.7.4.13), encoded by PP_1771.
- ATP C10H12N5O13P3_C10H12N5O13P3 + DCDP C9H12N3O10P2_C9H12N3O10P2 <=> ADP C10H12N5O10P2_C10H12N5O10P2 + DCTP C9H12N3O13P3_C9H12N3O13P3 in the 4. DCDPC9H12N3O10P2+ATPC10H12N5O13P3<=>DCTPC9H12N3O13P3+ADPC10H12N5O10P2 (EC 2.7.4.6), encoded by PP_0849.
- ATP C10H12N5O13P3_C10H12N5O13P3 + CDP C9H12N3O11P2_C9H12N3O11P2 <=> ADP C10H12N5O10P2_C10H12N5O10P2 + CTP C9H12N3O14P3_C9H12N3O14P3 in the 4. ATPC10H12N5O13P3+CDPC9H12N3O11P2<=>CTPC9H12N3O14P3+ADPC10H12N5O10P2 (EC 2.7.4.6), encoded by PP_0849.
- ATP C10H12N5O13P3_C10H12N5O13P3 + DGMP C10H12N5O7P_C10H12N5O7P <=> ADP C10H12N5O10P2_C10H12N5O10P2 + DGDP C10H12N5O10P2_C10H12N5O10P2 in the 4. DGMPC10H12N5O7P+ATPC10H12N5O13P3<=>DGDPC10H12N5O10P2+ADPC10H12N5O10P2 (EC 2.7.4.8, 2.7.4.12, 2.7.4.13), encoded by PP_5296.
- ATP C10H12N5O13P3_C10H12N5O13P3 + DGDP C10H12N5O10P2_C10H12N5O10P2 <=> DGTP C10H12N5O13P3_C10H12N5O13P3 + ADP C10H12N5O10P2_C10H12N5O10P2 in the 4. ATPC10H12N5O13P3+DGDPC10H12N5O10P2<=>DGTPC10H12N5O13P3+ADPC10H12N5O10P2 (EC 2.7.4.6), encoded by PP_0849.
- H2O H2O_H2O + GMP C10H12N5O8P_C10H12N5O8P => Phosphate_HO4P + Guanosine_C10H13N5O5 in the 3. GMPC10H12N5O8P+H2OH2O=>Phosphate+Guanosine (EC 3.1.3.5), encoded by PP_1414.
- H2O H2O_H2O + IMP C10H11N4O8P_C10H11N4O8P => Phosphate_HO4P + Inosine_C10H12N4O5 in the 3. H2OH2O+IMPC10H11N4O8P=>Phosphate+Inosine (EC 3.1.3.5, 3.1.3.99), encoded by PP_1414.
- H2O H2O_H2O + DCMP C9H12N3O7P_C9H12N3O7P => Phosphate_HO4P + Deoxycytidine_C9H13N3O4 in the 3. DCMPC9H12N3O7P+H2OH2O=>Deoxycytidine+Phosphate (EC 3.1.3.5, 3.1.3.89), encoded by PP_1414.
- H2O H2O_H2O + AMP C10H12N5O7P_C10H12N5O7P => Adenine_C5H5N5 + Alpha-D-Ribose 5-phosphate_C5H9O8P in the 4. AMPC10H12N5O7P+H2OH2O=>Alpha-D-Ribose5-phosphate+Adenine (EC 3.2.2.4), encoded by PP_4779.
- Adenine_C5H5N5 + 5-Phospho-alpha-D-ribose 1-diphosphate_C5H8O14P3 => AMP C10H12N5O7P_C10H12N5O7P + Diphosphate_HO7P2 in the 4. Adenine+5-Phospho-alpha-D-ribose1-diphosphate=>AMPC10H12N5O7P+Diphosphate (EC 2.4.2.7, 2.4.2.8), encoded by PP_4266.
- Reduced thioredoxin_XH2 + GDP C10H12N5O11P2_C10H12N5O11P2 => H2O H2O_H2O + Oxidized thioredoxin_X + DGDP C10H12N5O10P2_C10H12N5O10P2 in the 4. GDPC10H12N5O11P2+Reducedthioredoxin=>Oxidizedthioredoxin+H2OH2O+DGDPC10H12N5O10P2 (EC 1.17.4.1), encoded by PP_1179.
- ADP C10H12N5O10P2_C10H12N5O10P2 + Reduced thioredoxin_XH2 => H2O H2O_H2O + Oxidized thioredoxin_X + DADP C10H12N5O9P2_C10H12N5O9P2 in the 4. Reducedthioredoxin+ADPC10H12N5O10P2=>Oxidizedthioredoxin+H2OH2O+DADPC10H12N5O9P2 (EC 1.17.4.1), encoded by PP_1179.
- H2O H2O_H2O + Xanthosine 5'-phosphate_C10H11N4O9P => Phosphate_HO4P + Xanthosine_C10H12N4O6 in the 4. Xanthosine5'-phosphate+H2OH2O=>Xanthosine+Phosphate (EC 3.1.3.5), encoded by PP_1620.
- H2O H2O_H2O + Xanthosine_C10H12N4O6 => D-Ribose_C5H10O5 + Xanthine_C5H4N4O2 in the 4. Xanthosine+H2OH2O=>Xanthine+D-Ribose (EC 3.2.2.1), encoded by PP_2460.
- Guanine_C5H5N5O + 5-Phospho-alpha-D-ribose 1-diphosphate_C5H8O14P3 => Diphosphate_HO7P2 + GMP C10H12N5O8P_C10H12N5O8P in the 4. Guanine+5-Phospho-alpha-D-ribose1-diphosphate=>Diphosphate+GMPC10H12N5O8P (EC 2.4.2.22, 2.4.2.7, 2.4.2.8), encoded by PP_0747.
- H2O H2O_H2O + GMP C10H12N5O8P_C10H12N5O8P => Phosphate_HO4P + Guanosine_C10H13N5O5 in the 4. GMPC10H12N5O8P+H2OH2O=>Guanosine+Phosphate (EC 3.1.3.5), encoded by PP_1620.
- ATP C10H12N5O13P3_C10H12N5O13P3 + GMP C10H12N5O8P_C10H12N5O8P <=> ADP C10H12N5O10P2_C10H12N5O10P2 + GDP C10H12N5O11P2_C10H12N5O11P2 in the 4. ATPC10H12N5O13P3+GMPC10H12N5O8P<=>GDPC10H12N5O11P2+ADPC10H12N5O10P2 (EC 2.7.4.8), encoded by PP_5296.
- H2O H2O_H2O + CMP C9H12N3O8P_C9H12N3O8P => Phosphate_HO4P + Cytidine_C9H13N3O5 in the 3. CMPC9H12N3O8P+H2OH2O=>Cytidine+Phosphate (EC 3.1.3.91, 3.1.3.5), encoded by PP_1414.
- ATP C10H12N5O13P3_C10H12N5O13P3 => CAMP C10H11N5O6P_C10H11N5O6P + Diphosphate_HO7P2 in the 4. ATPC10H12N5O13P3=>Diphosphate+CAMPC10H11N5O6P (EC 4.6.1.1), encoded by PP_5222.
- H2O H2O_H2O + DGMP C10H12N5O7P_C10H12N5O7P => Phosphate_HO4P + Deoxyguanosine_C10H13N5O4 in the 3. DGMPC10H12N5O7P+H2OH2O=>Deoxyguanosine+Phosphate (EC 3.1.3.5, 3.1.3.89), encoded by PP_1414.
- ATP C10H12N5O13P3_C10H12N5O13P3 + GDP C10H12N5O11P2_C10H12N5O11P2 <=> ADP C10H12N5O10P2_C10H12N5O10P2 + GTP C10H12N5O14P3_C10H12N5O14P3 in the 4. GDPC10H12N5O11P2+ATPC10H12N5O13P3<=>GTPC10H12N5O14P3+ADPC10H12N5O10P2 (EC 2.7.4.6), encoded by PP_0849.
- H2O H2O_H2O + AMP C10H12N5O7P_C10H12N5O7P => Phosphate_HO4P + Adenosine_C10H13N5O4 in the 4. AMPC10H12N5O7P+H2OH2O=>Phosphate+Adenosine (EC 3.1.3.5), encoded by PP_1620.
- H2O H2O_H2O + DGMP C10H12N5O7P_C10H12N5O7P => Phosphate_HO4P + Deoxyguanosine_C10H13N5O4 in the 4. DGMPC10H12N5O7P+H2OH2O=>Deoxyguanosine+Phosphate (EC 3.1.3.5, 3.1.3.89), encoded by PP_1620.
- H2O H2O_H2O + DCMP C9H12N3O7P_C9H12N3O7P => Phosphate_HO4P + Deoxycytidine_C9H13N3O4 in the 4. H2OH2O+DCMPC9H12N3O7P=>Deoxycytidine+Phosphate (EC 3.1.3.5, 3.1.3.89), encoded by PP_1620.
- H2O H2O_H2O + CMP C9H12N3O8P_C9H12N3O8P => Phosphate_HO4P + Cytidine_C9H13N3O5 in the 4. H2OH2O+CMPC9H12N3O8P=>Cytidine+Phosphate (EC 3.1.3.91, 3.1.3.5), encoded by PP_1620.
- H2O H2O_H2O + Xanthosine 5'-phosphate_C10H11N4O9P => Phosphate_HO4P + Xanthosine_C10H12N4O6 in the 3. Xanthosine5'-phosphate+H2OH2O=>Xanthosine+Phosphate (EC 3.1.3.5), encoded by PP_1414.
- H2O H2O_H2O + UMP C9H11N2O9P_C9H11N2O9P => Phosphate_HO4P + Uridine_C9H12N2O6 in the 3. UMPC9H11N2O9P+H2OH2O=>Phosphate+Uridine (EC 3.1.3.5), encoded by PP_1414.

Genes: PP_4281, PP_1414, PP_4266, PP_3189, PP_5286, PP_1506, PP_0399, PP_1771, PP_1100, PP_3363, PP_5296, PP_2460, PP_4810, PP_4279, PP_4779, PP_1179, PP_1620, PP_0747, PP_5222, PP_0849, PP_5141, PP_0746, PP_0591

Subsystem: Nucleotide Salvage Pathway